KBase model GCF_000341395.1: Peptidoglycan biosynthesis
Organism: Desulfocapsa sulfexigens DSM 10523
7 reactions and 4 genes.
The model file names no subsystems; reactions are grouped by the subsystem or pathway that their identifiers have in BiGG, VMH, KEGG or MetaCyc, so a group may be only a fragment of its pathway.

- H2O + Bactoprenyl diphosphate -> Phosphate + 2 H+ + Undecaprenylphosphate in the cytosol. Undecaprenyl-diphosphate phosphohydrolase (EC 3.6.1.27), encoded by UWK_RS04200.
- Undecaprenylphosphate + UDPMurAc(oyl-L-Ala-D-gamma-Glu-L-Lys-D-Ala-D-Ala) <-> UMP + MurAc(oyl-L-Ala-D-gamma-Glu-L-Lys-D-Ala-D-Ala)-diphospho- undecaprenol in the cytosol. UDPMurAc(oyl-L-Ala-D-gamma-Glu-L-Lys-D-Ala-D-Ala):undecaprenyl-phosphate phospho-N-acetylmuramoyl-pentapeptide-transferase (EC 2.7.8.13), encoded by UWK_RS17300.
- Undecaprenylphosphate + UDP-N-acetylmuramoyl-L-alanyl-D-glutamyl-6-carboxy-L-lysyl-D-alanyl- D-alanine <-> UMP + Undecaprenyl-diphospho-N-acetylmuramoyl-L-alanyl-D-glutamyl-meso-2-6-diaminopimeloyl-D-alanyl-D-alanine in the cytosol. UDP-N-acetylmuramoyl-L-alanyl-gamma-D-glutamyl-meso-2,6-diaminopimeloyl-D-alanyl-D-alanine:undecaprenyl-phosphate phospho-N-acetylmuramoyl-pentapeptide-transferase (EC 2.7.8.13), encoded by UWK_RS17300.
- UDP-N-acetylglucosamine + Undecaprenyl-diphospho-N-acetylmuramoyl-L-alanyl-D-glutamyl-meso-2-6-diaminopimeloyl-D-alanyl-D-alanine <-> UDP + Undecaprenyl-diphospho-N-acetylmuramoyl--N-acetylglucosamine-L-ala-D-glu-meso-2-6-diaminopimeloyl-D-ala-D-ala in the cytosol. UDP-N-acetyl-D-glucosamine:undecaprenyl-diphospho-N-acetylmuramoyl-L-alanyl-gamma-D-glutamyl-meso-2,6-diaminopimeloyl-D-alanyl-D-alanine 4-beta-N-acetylglucosaminlytransferase (EC 2.4.1.227), encoded by UWK_RS17290.
- ATP + NH3 + Undecaprenyl-diphospho-N-acetylmuramoyl--N-acetylglucosamine-L-ala-D-glu-meso-2-6-diaminopimeloyl-D-ala-D-ala -> ADP + Phosphate + H+ + Undecaprenyl-diphospho-N-acetylmuramoyl-(N-acetylglucosamine)-L-alanyl-D-glutaminyl-meso-2,6-diaminopimeloyl-D-alanyl-D-alanine in the cytosol. Undecaprenyl-diphospho-N-acetylmuramoyl-(N-acetylglucosamine)- (EC 6.3.1.2), encoded by UWK_RS08825.
- UDP-N-acetylglucosamine + MurAc(oyl-L-Ala-D-gamma-Glu-L-Lys-D-Ala-D-Ala)-diphospho- undecaprenol <-> UDP + Undecaprenyl-diphospho-N-acetylmuramoyl-(N-acetylglucosamine)-L-alanyl-gamma-D-glutamyl-L-lysyl-D-alanyl-D-alanine in the cytosol. UDP-N-acetyl-D-glucosamine:N-acetyl-alpha-D-muramyl(oyl-L-Ala-gamma-D-Glu-L-Lys-D-Ala-D-Ala)-diphosphoundecaprenol 4-beta-N-acetylglucosaminlytransferase (EC 2.4.1.227), encoded by UWK_RS17290.
- ATP + NH3 + Undecaprenyl-diphospho-N-acetylmuramoyl-(N-acetylglucosamine)-L-alanyl-gamma-D-glutamyl-L-lysyl-D-alanyl-D-alanine -> ADP + Phosphate + H+ + Undecaprenyl-diphospho-N-acetylmuramoyl-(N-acetylglucosamine)-L-alanyl-D-isoglutaminyl-L-lysyl-D-alanyl-D-alanine in the cytosol. Undecaprenyl-diphospho-N-acetylmuramoyl-(N-acetylglucosamine)-L-alanyl-gamma-D-glutamyl-L-lysyl-D-alanyl-D-alanine:ammonia ligase (ADP-forming) (EC 6.3.5.-), encoded by UWK_RS08825.